# D-Amino acid metabolism - Corynebacterium diphtheriae HC02
KEGG pathway cde00470
Organism: Corynebacterium diphtheriae HC02 (Prokaryotes > Bacteria > Actinomycetota > Corynebacterium)
Derived from the reference map by orthology, which does not show that the pathway is active here.
Class: Metabolism > Metabolism of other amino acids

[Reactions]
- L-Alanine <=> D-Alanine (R00401, EC 5.1.1.1). Catalysed by alanine racemase: alr (CDHC02_0512).
- D-Alanine => D-Alanyl-D-alanine. ATP + 2 D-Alanine <=> ADP + Orthophosphate + D-Alanyl-D-alanine (R01150, EC 6.3.2.4). Catalysed by D-alanine-D-alanine ligase: ddl (CDHC02_1041).
- D-Glutamate => UDP-N-acetylmuramoyl-L-alanyl-D-glutamate. ATP + UDP-N-acetylmuramoyl-L-alanine + D-Glutamate <=> ADP + Orthophosphate + UDP-N-acetylmuramoyl-L-alanyl-D-glutamate (R02783, EC 6.3.2.9). Catalysed by UDP-N-acetylmuramoylalanine--D-glutamate ligase: murD (CDHC02_1485).
- L-Glutamate <=> D-Glutamate (R00260, EC 5.1.1.3). Catalysed by glutamate racemase: murI (CDHC02_1758).
- LL-2,6-Diaminoheptanedioate <=> meso-2,6-Diaminoheptanedioate (R02735, EC 5.1.1.7). Catalysed by diaminopimelate epimerase: dapF (CDHC02_1341).
- meso-2,6-Diaminoheptanedioate => L-Lysine. meso-2,6-Diaminoheptanedioate <=> L-Lysine + CO2 (R00451, EC 4.1.1.20). Catalysed by diaminopimelate decarboxylase: lysA (CDHC02_0943).
